One subsystem of Generic genome-scale metabolic model of Homo sapiens (jyryu3161/troppo), a genome-scale metabolic model of Homo sapiens: 3 reactions and 2 genes.

- ATP + thiamin -> AMP + H+ + thiamin-PP in the cytosol. HMR_4204 (EC 2.7.6.2), encoded by TPK1.
- ATP + thiamin-PP -> ADP + thiamin-PPP in the cytosol. HMR_4206 (EC 2.7.6.2), encoded by TPK1.
- H2O + thiamin-PP -> H+ + Pi + thiamin-P in the mitochondria. HMR_8744, encoded by NTPCR.

Genes: TPK1, NTPCR

Subsystem: Thiamine metabolism